Phosphatidylcholine Biosynthesis PC(16:1(9Z)/14:1(9Z)) (SMP0166428)

Organism: Rattus norvegicus
Category: Metabolite Pathway / Metabolic

Summary
Phosphatidylcholines (PC) are a class of phospholipids that incorporate a phosphocholine headgroup into a diacylglycerol backbone. They are the most abundant phospholipid in eukaryotic cell membranes and has both structural and signalling roles. In eukaryotes, there exist two phosphatidylcholine biosynthesis pathways: the Kennedy pathway and the methylation pathway. The Kennedy pathway begins with the direct phosphorylation of free choline into phosphocholine followed by conversion into CDP-choline and subsequently phosphatidylcholine. It is the major synthesis route in animals. The methylation pathway involves the 3 successive methylations of phosphatidylethanolamine to form phosphatidylcholine. The first reaction of the Kennedy pathway involves the cytosol-localized enzyme choline/ethanolamine kinase catalyzing the conversion of choline into phosphocholine. Second, choline-phosphate cytidylyltransferase, localized to the endoplasmic reticulum membrane, catalyzes the conversion of phosphocholine to CDP-choline. Last, choline/ethanolaminephosphotransferase catalyzes phosphatidylcholine biosynthesis from CDP-choline. It requires either magnesium or manganese ions as cofactors. A parallel Kennedy pathway forms phosphatidylethanolamine from ethanolamine - the only difference being a different enzyme, ethanolamine-phosphate cytidylyltransferase, catalyzing the second step. Phosphatidylethanolamine is also synthesized from phosphatidylserine in the mitochondrial membrane by phosphatidylserine decarboxylase. Phosphatidylethanolamine funnels into the methylation pathway in which phosphatidylethanolamine N-methyltransferase (PEMT) then catalyzes three sequential N-methylation steps to convert phosphatidylethanolamine to phosphatidylcholine. PEMT uses S-adenosyl-L-methionine as a methyl donor.

Reactions among these elements
1. Ethanolamine + Adenosine triphosphate => O-Phosphoethanolamine + Adenosine diphosphate + Hydrogen Ion; enzyme: Choline/ethanolamine kinase (Chka)
2. Cytidine triphosphate + O-Phosphoethanolamine => Pyrophosphate + CDP-ethanolamine; enzyme: Ethanolamine-phosphate cytidylyltransferase (Pcyt2)
3. CDP-ethanolamine + DG(16:1(9Z)/14:1(9Z)/0:0) => Cytidine monophosphate + PE(16:1(9Z)/14:1(9Z)); enzyme: Choline/ethanolaminephosphotransferase
4. S-Adenosylmethionine + PE(16:1(9Z)/14:1(9Z)) => S-Adenosylhomocysteine + PE-NMe(16:1(9Z)/14:1(9Z)); enzyme: Phosphatidylethanolamine N-methyltransferase
5. PE-NMe(16:1(9Z)/14:1(9Z)) + S-Adenosylmethionine => PE-NMe2(16:1(9Z)/14:1(9Z)) + S-Adenosylhomocysteine; enzyme: Phosphatidylethanolamine N-methyltransferase
6. S-Adenosylmethionine + PE-NMe2(16:1(9Z)/14:1(9Z)) => S-Adenosylhomocysteine + PC(16:1(9Z)/14:1(9Z)); enzyme: Phosphatidylethanolamine N-methyltransferase
7. Choline + Adenosine triphosphate => Phosphorylcholine + Adenosine diphosphate; enzyme: Choline/ethanolamine kinase (Chka)
8. Phosphorylcholine + Cytidine triphosphate + Hydrogen Ion => CDP-Choline + Pyrophosphate; enzyme: Choline-phosphate cytidylyltransferase (Pcyt1a)
9. CDP-Choline + DG(16:1(9Z)/14:1(9Z)/0:0) => Cytidine monophosphate + Hydrogen Ion + PC(16:1(9Z)/14:1(9Z)); enzyme: Choline/ethanolaminephosphotransferase
10. Phosphorylcholine => CDP-Choline; enzyme: Choline-phosphate cytidylyltransferase A (Pcyt2)
11. PS(16:1(9Z)/14:1(9Z)) => PE(16:1(9Z)/14:1(9Z)) + Carbon dioxide; enzyme: Phosphatidylserine decarboxylase

Proteins
Ethanolamine-phosphate cytidylyltransferase (Pcyt2, Q6AZ30); Ethanolamine-phosphate cytidylyltransferase (Pcyt2, O88637); Phosphatidylethanolamine N-methyltransferase (Pemt, Q08388); Phosphatidylethanolamine N-methyltransferase (Pemt, Q5BK89); Choline-phosphate cytidylyltransferase; Choline/ethanolamine kinase; Choline/EthanolaminePhosphoTransferase

Genes in the diagram
Pcyt1b, Etnk2, Selenoi, Pisd

Metabolites
Adenosine diphosphate; Adenosine triphosphate; Carbon dioxide; CDP-Choline; CDP-ethanolamine; Choline; Cytidine monophosphate; Cytidine triphosphate; DG(16:1(9Z)/14:1(9Z)/0:0); Ethanolamine; Hydrogen Ion; O-Phosphoethanolamine; PC(16:1(9Z)/14:1(9Z)); PE(16:1(9Z)/14:1(9Z)); PE-NMe(16:1(9Z)/14:1(9Z)); PE-NMe2(16:1(9Z)/14:1(9Z)); Phosphorylcholine; PS(16:1(9Z)/14:1(9Z)); Pyrophosphate; S-Adenosylhomocysteine; S-Adenosylmethionine

References
PMID 10493918, PMID 15489334, PMID 22673903, PMID 15057822, PMID 15632090